fatty acid biosynthesis initiation I in Lachnobacterium bovis NK4B19
Subsystem of Lachnobacterium_bovis_NK4B19_[LacbovNK4B19_FD]-draft (thh32/MiMiC2), a genome-scale metabolic model of Lachnobacterium bovis NK4B19. It holds 12 reactions and 5 genes.

1. Acetyl-CoA carbon-dioxide ligase (rxn05321_c0), EC 2.1.3.15
   Acetyl-CoA + carboxybiotin => Malonyl-CoA + BIOT  (cytosol)
   Genes: scaffold00003_60897_62303 and scaffold00025_11632_13017

2. Malonyl-CoA:[acyl-carrier-protein] S-malonyltransferase (rxn05465_c0), EC 2.3.1.39
   Malonyl-CoA + ACP => CoA + Malonyl-acyl-carrierprotein-  (cytosol)
   Genes: scaffold00025_17712_18596

3. Octanoyl-[acyl-carrier protein]:malonyl-[acyl-carrier-protein] C-acyltransferase (decarboxylating) (rxn05343_c0), EC 2.3.1.179, 2.3.1.41
   H+ + Octanoyl-ACP + Malonyl-acyl-carrierprotein- => CO2 + 3-oxodecanoyl-acp + ACP  (cytosol)
   Genes: scaffold00025_19443_20684 or scaffold00025_14678_15601

4. acetyl-CoA:[acyl-carrier-protein] S-acetyltransferase (rxn05349_c0), EC 2.3.1.180
   Acetyl-CoA + ACP <=> CoA + Acetyl-ACP  (cytosol)
   Genes: scaffold00025_14678_15601

5. Acyl-[acyl-carrier-protein]:malonyl-[acyl-carrier-protein] C-acyltransferase (decarboxylating) (rxn05347_c0), EC 2.3.1.179, 2.3.1.41
   H+ + Malonyl-acyl-carrierprotein- + Acetyl-ACP => CO2 + Acetoacetyl-ACP + ACP  (cytosol)
   Genes: scaffold00025_19443_20684 or scaffold00025_14678_15601

6. Tetradecanoyl-[acyl-carrier protein]:malonyl-[acyl-carrier-protein] C-acyltransferase (decarboxylating) (rxn05344_c0), EC 2.3.1.179, 2.3.1.41
   H+ + Malonyl-acyl-carrierprotein- + Myristoyl-ACP => CO2 + 3-oxohexadecanoyl-acp + ACP  (cytosol)
   Genes: scaffold00025_19443_20684 or scaffold00025_14678_15601

7. dodecanoyl-[acyl-carrier-protein]:malonyl-[acyl-carrier-protein] C-acyltransferase (decarboxylating) (rxn05345_c0), EC 2.3.1.179, 2.3.1.41
   H+ + Malonyl-acyl-carrierprotein- + Dodecanoyl-ACP => CO2 + 3-oxotetradecanoyl-acp + ACP  (cytosol)
   Genes: scaffold00025_19443_20684 or scaffold00025_14678_15601

8. butyryl-[acyl-carrier protein]:malonyl-[acyl-carrier-protein] C-acyltransferase (decarboxylating) (rxn05346_c0), EC 2.3.1.179, 2.3.1.41
   H+ + Malonyl-acyl-carrierprotein- + Butyryl-ACP => CO2 + 3-Oxohexanoyl-[acp] + ACP  (cytosol)
   Genes: scaffold00025_19443_20684 or scaffold00025_14678_15601

9. Decanoyl-[acyl-carrier protein]:malonyl-[acyl-carrier-protein] C-acyltransferase (decarboxylating) (rxn05348_c0), EC 2.3.1.179, 2.3.1.41
   H+ + Malonyl-acyl-carrierprotein- + Decanoyl-ACP => CO2 + 3-oxododecanoyl-acp + ACP  (cytosol)
   Genes: scaffold00025_19443_20684 or scaffold00025_14678_15601

10. hexanoyl-[acyl-carrier protein]:malonyl-[acyl-carrier-protein] C-acyltransferase (decarboxylating) (rxn05350_c0), EC 2.3.1.179, 2.3.1.41
   H+ + Malonyl-acyl-carrierprotein- + Hexanoyl-ACP => CO2 + 3-oxooctanoyl-acp + ACP  (cytosol)
   Genes: scaffold00025_19443_20684 or scaffold00025_14678_15601

11. FabH (rxn08766_c0), EC 2.3.1.180
   H+ + Acetyl-CoA + Malonyl-acyl-carrierprotein- => CO2 + CoA + Acetoacetyl-ACP  (cytosol)
   Genes: scaffold00025_14678_15601

12. Acetyl-CoA:carbon-dioxide ligase (ADP-forming) (rxn06673_c0), EC 2.1.3.15
   Acetyl-CoA + Carboxybiotin-carboxyl-carrier protein => Malonyl-CoA + Holo-[carboxylase]  (cytosol)
   Genes: scaffold00003_60897_62303 and scaffold00025_11632_13017